Sterol Biosynthesis in Staphylococcus aureus subsp. aureus N315
Subsystem of S. aureus iSB619 (desmondlun/MOST), a genome-scale metabolic model of Staphylococcus aureus subsp. aureus N315. It holds 14 reactions and 12 genes.

1. glutathione peroxidase (GTHP), EC 1.11.1.9
   2 Reduced glutathione + Hydrogen peroxide ⇌ Oxidized glutathione + 2 H2O  (model)
   Genes: SA2414 or SA1146

2. Hydroxymethylglutaryl CoA reductase (ir) (HMGCOARi), EC 1.1.1.34
   2 H+ + Hydroxymethylglutaryl-CoA + 2 NADPH → CoA + (R)-Mevalonate + 2 NADP+  (model)
   Genes: SA2333

3. mevalonate kinase (atp) (MEVK1), EC 2.7.1.36
   ATP + (R)-Mevalonate → (R)-5-Phosphomevalonate + ADP + H+  (model)
   Genes: SA0547

4. phosphomevalonate kinase (PMEVK), EC 2.7.4.2
   (R)-5-Phosphomevalonate + ATP → (R)-5-Diphosphomevalonate + ADP  (model)
   Genes: SA0549

5. diphosphomevalonate decarboxylase (DPMVD), EC 4.1.1.33
   (R)-5-Diphosphomevalonate + ATP → ADP + CO2 + Isopentenyl diphosphate + Phosphate  (model)
   Genes: SA0548

6. dimethylallyltranstransferase (DMATT), EC 2.5.1.1
   Dimethylallyl diphosphate + Isopentenyl diphosphate → Geranyl diphosphate + Diphosphate  (model)
   Genes: SA1352

7. geranyltranstransferase (GRTT), EC 2.5.1.10
   Geranyl diphosphate + Isopentenyl diphosphate → Farnesyl diphosphate + Diphosphate  (model)
   Genes: SA1352

8. trans-hexaprenyltranstransferase (HEXTT), EC 2.5.1.30
   all-trans-Hexaprenyl diphosphate + Isopentenyl diphosphate → all-trans-Heptaprenyl diphosphate + Diphosphate  (model)
   Genes: SA1302

9. isopentenyl-diphosphate D-isomerase (IPDDI), EC 5.3.3.2
   Isopentenyl diphosphate ⇌ Dimethylallyl diphosphate  (model)
   Genes: SA2136

10. mevalonate kinase (ctp) (MEVK2), EC 2.7.1.36
   CTP + (R)-Mevalonate → (R)-5-Phosphomevalonate + CDP + H+  (model)
   Genes: SA0547

11. mevalonate kinase (gtp) (MEVK3), EC 2.7.1.36
   GTP + (R)-Mevalonate → (R)-5-Phosphomevalonate + GDP + H+  (model)
   Genes: SA0547

12. mevalonate kinase (utp) (MEVK4), EC 2.7.1.36
   (R)-Mevalonate + UTP → (R)-5-Phosphomevalonate + H+ + UDP  (model)
   Genes: SA0547

13. _2-C-methyl-D-erythritol 4-phosphate cytidylyltransferase (MEPCT), EC 2.7.7.60
   2-C-methyl-D-erythritol 4-phosphate + CTP + H+ → 4-(cytidine 5'-diphospho)-2-C-methyl-D-erythritol + Diphosphate  (model)
   Genes: SA0241 or SA0245

14. _4-(cytidine 5'-diphospho)-2-C-methyl-D-erythritol kinase (CDPMEK), EC 2.7.1.148
   4-(cytidine 5'-diphospho)-2-C-methyl-D-erythritol + ATP → 2-phospho-4-(cytidine 5'-diphospho)-2-C-methyl-D-erythritol + ADP + H+  (model)
   Genes: SA0453

Genes: SA0453, SA1352, SA0548, SA2414, SA1146, SA1302, SA2333, SA2136, SA0241, SA0245, SA0547, SA0549